Gut microbiome atlas model msp_0463: Alanine, aspartate and glutamate metabolism
Organism: [Clostridium] sp. CAG:167 (metagenomic species pangenome msp_0463)
14 reactions.
The model file names no subsystems; reactions are grouped by the subsystem or pathway that their identifiers have in BiGG, VMH, KEGG or MetaCyc, so a group may be only a fragment of its pathway.

- NADPH + NH3 + 2-Oxoglutarate + H+ => H2O + NADP + L-Glutamate in the cytosol. L-Glutamate:NADP+ oxidoreductase (deaminating) (EC 1.4.1.3, 1.4.1.4), no gene assigned.
- ATP + NH3 + L-Glutamate => ADP + Phosphate + L-Glutamine + H+ in the cytosol. L-Glutamate:ammonia ligase (ADP-forming) (EC 6.3.1.2), no gene assigned.
- NADPH + 2-Oxoglutarate + L-Glutamine + H+ => NADP + 2 L-Glutamate in the cytosol. L-Glutamate:NADP+ oxidoreductase (transaminating) (EC 1.4.1.13), no gene assigned.
- L-Glutamate + H+ => CO2 + GABA in the cytosol. L-Glutamate 1-carboxy-lyase (EC 4.1.1.15, 4.1.1.19), no gene assigned.
- 2-Oxoglutarate + GABA <=> L-Glutamate + 4-Oxobutanoate in the cytosol. 4-Aminobutanoate:2-oxoglutarate aminotransferase (EC 2.6.1.19), no gene assigned.
- 2-Oxoglutarate + L-Aspartate <=> L-Glutamate + Oxaloacetate in the cytosol. L-Aspartate:2-oxoglutarate aminotransferase (EC 2.6.1.1), no gene assigned.
- H2O + L-Glutamine => NH3 + L-Glutamate in the cytosol. L-Glutamine amidohydrolase (EC 3.5.1.2, 3.5.1.38, 6.3.5.5), no gene assigned.
- H2O + ATP + L-Aspartate + L-Glutamine => PPi + AMP + L-Glutamate + L-Asparagine in the cytosol. L-aspartate:L-glutamine amido-ligase (AMP-forming) (EC 6.3.5.4), no gene assigned.
- L-Glutamine + D-fructose-6-phosphate => L-Glutamate + D-Glucosamine phosphate in the cytosol. L-Glutamine:D-fructose-6-phosphate aminotransferase (hexose (EC 2.6.1.16), no gene assigned.
- H2O + O2 + L-Aspartate => NH3 + H2O2 + Oxaloacetate in the cytosol. L-Aspartic acid:oxygen oxidoreductase (deaminating) (EC 1.4.3.2, 1.4.3.16), no gene assigned.
- L-Alanine + Glyoxalate <=> Pyruvate + Glycine in the cytosol. L-Alanine:glyoxylate aminotransferase (EC 2.6.1.44), no gene assigned.
- ATP + NH3 + L-Aspartate => PPi + AMP + L-Asparagine in the cytosol. L-Aspartate:ammonia ligase (AMP-forming) (EC 6.3.1.1), no gene assigned.
- ATP + L-Aspartate + Citrulline <=> PPi + AMP + L-Argininosuccinate in the cytosol. L-Citrulline:L-aspartate ligase (AMP-forming) (EC 6.3.4.5), no gene assigned.
- L-Argininosuccinate => L-Arginine + Fumarate in the cytosol. N-(L-Argininosuccinate) arginie-lyase (EC 4.3.2.1), no gene assigned.